Lactobacillus rhamnosus strain 708_LRHA (Tjmoutinho/Lactobacillus): Glycerophospholipid metabolism
Organism: Lacticaseibacillus rhamnosus
10 reactions and 9 genes.
The model file names no subsystems; reactions are grouped by the subsystem or pathway that their identifiers have in BiGG, VMH, KEGG or MetaCyc, so a group may be only a fragment of its pathway.

reaction | equation | compartment | EC | gene rule | PMID
sn-Glycero-3-phosphocholine glycerophosphohydrolase | H2O + Glycerophosphocholine -> H+ + Glycerol-3-phosphate + Choline | cytosol | 3.1.4.2, 3.1.4.46 | 47715__SBML_DOTnSBML_DOT__peg_._1346 or 47715__SBML_DOTnSBML_DOT__peg_._1405 or 47715__SBML_DOTnSBML_DOT__peg_._2518 | -
sn-Glycerol-3-phosphate:NADP+ 2-oxidoreductase | NADP + Glycerol-3-phosphate <-> NADPH + H+ + Glycerone-phosphate | cytosol | 1.1.1.94 | 47715__SBML_DOTnSBML_DOT__peg_._2506 or 47715__SBML_DOTnSBML_DOT__peg_._2506 | -
sn-Glycerol-3-phosphate:NAD+ 2-oxidoreductase | NAD + Glycerol-3-phosphate <-> NADH + H+ + Glycerone-phosphate | cytosol | 1.1.1.8, 1.1.1.94 | 47715__SBML_DOTnSBML_DOT__peg_._2506 or 47715__SBML_DOTnSBML_DOT__peg_._2506 | -
Acyl-CoA:glycerone-phosphate O-acyltransferase | Glycerone-phosphate + Acyl-CoA <-> CoA + Acylglycerone phosphate | cytosol | 2.3.1.42 | 47715__SBML_DOTnSBML_DOT__peg_._900 | -
sn-Glycerol-3-phosphate:(acceptor) 2-oxidoreductase | FAD + H+ + Glycerol-3-phosphate <-> Glycerone-phosphate + FADH2 | cytosol | 1.1.5.3, 1.1.99.5 | 47715__SBML_DOTnSBML_DOT__peg_._2913 | -
sn-Glycero-3-phosphoethanolamine glycerophosphohydrolase | H2O + Glycerophosphoethanolamine <-> H+ + Glycerol-3-phosphate + Aminoethanol | cytosol | 3.1.4.2, 3.1.4.46 | 47715__SBML_DOTnSBML_DOT__peg_._1346 or 47715__SBML_DOTnSBML_DOT__peg_._1405 or 47715__SBML_DOTnSBML_DOT__peg_._2518 | -
CTP:sn-glycerol-3-phosphate cytidylyltransferase | CTP + Glycerol-3-phosphate -> PPi + CDPglycerol | cytosol | 2.7.7.39 | - | -
ethanolamine ammonia-lyase (acetaldehyde-forming) | Aminoethanol <-> NH3 + Acetaldehyde | cytosol | 4.3.1.7 | 47715__SBML_DOTnSBML_DOT__peg_._2234 | -
ATP:choline phosphotransferase | ATP + Choline <-> ADP + H+ + Phosphocholine | cytosol | 2.7.1.32 | 47715__SBML_DOTnSBML_DOT__peg_._617 | -
CTP:ethanolamine-phosphate cytidylyltransferase | CTP + Phosphoethanolamine <-> PPi + CDPethanolamine | cytosol | 2.7.7.14 | 47715__SBML_DOTnSBML_DOT__peg_._1251 | -

Genes: 47715__SBML_DOTnSBML_DOT__peg_._2234, 47715__SBML_DOTnSBML_DOT__peg_._2506, 47715__SBML_DOTnSBML_DOT__peg_._1346, 47715__SBML_DOTnSBML_DOT__peg_._1405, 47715__SBML_DOTnSBML_DOT__peg_._2518, 47715__SBML_DOTnSBML_DOT__peg_._1251, 47715__SBML_DOTnSBML_DOT__peg_._617, 47715__SBML_DOTnSBML_DOT__peg_._900, 47715__SBML_DOTnSBML_DOT__peg_._2913